Enterobacter-Hormaechei (paromita98/RECONSTRUCTION-OF-GENOME-SCALE-METABOLIC-MODEL), a genome-scale metabolic model of Enterobacter hormaechei: subsystems with one or two reactions (part 3 of 5)

phenolphthiocerol biosynthesis
1. chorismate pyruvate-lyase (4-hydroxybenzoate-forming), EC 4.1.3.40
   Chorismate => Pyruvate + 4-Hydroxybenzoate  (cytosol)
   Genes: NZ_CP035385_1_312026_312520

p-HBAD biosynthesis
1. chorismate pyruvate-lyase (4-hydroxybenzoate-forming), EC 4.1.3.40
   Chorismate => Pyruvate + 4-Hydroxybenzoate  (cytosol)
   Genes: NZ_CP035385_1_312026_312520

polybrominated phenols biosynthesis
1. chorismate pyruvate-lyase (4-hydroxybenzoate-forming), EC 4.1.3.40
   Chorismate => Pyruvate + 4-Hydroxybenzoate  (cytosol)
   Genes: NZ_CP035385_1_312026_312520

CMP-2-keto-3-deoxy-D-glycero-D-galacto-nononate biosynthesis
1. ATP:D-mannose 6-phosphotransferase, EC 2.7.1.7
   ATP + D-Mannose => H+ + ADP + D-mannose-6-phosphate  (cytosol)
   Genes: NZ_CP035385_1_976570_977472

mevalonate degradation
1. (S)-3-hydroxy-3-methylglutaryl-CoA acetoacetate-lyase (acetyl-CoA-forming), EC 4.1.3.4
   HMG-CoA => Acetyl-CoA + Acetoacetate  (cytosol)
2. 3-hydroxy-3-(4-methylpent-3-en-1-yl)glutaryl-CoA acetate-lyase (7-methyl-3-oxooct-6-enoyl-CoA-forming), EC 4.1.3.4
   3-Hydroxy-3-(4-methylpent-3-en-1-yl)glutaryl-CoA <=> Acetate + 7-Methyl-3-oxo-6-octenoyl-CoA  (cytosol)

terrequinone A biosynthesis
1. L-Tryptophan:phenylpyruvate aminotransferase, EC 2.6.1.28
   L-Tryptophan + Phenylpyruvate <=> Indolepyruvate + L-Phenylalanine  (cytosol)
2. methionine--phenylpyruvate transaminase, EC 2.6.1.28
   L-Phenylalanine + 4-methylthio 2-oxobutyrate <=> L-Methionine + Phenylpyruvate  (cytosol)

UDP-alpha-D-galacturonate biosynthesis I (from UDP-D-glucuronate)
1. UDPglucuronate 4-epimerase, EC 5.1.3.6
   UDPglucuronate <=> UDPgalacturonate  (cytosol)
   Genes: NZ_CP035385_1_3062216_3063211

L-ascorbate biosynthesis V (euglena, D-galacturonate pathway)
1. UDPglucuronate 4-epimerase, EC 5.1.3.6
   UDPglucuronate <=> UDPgalacturonate  (cytosol)
   Genes: NZ_CP035385_1_3062216_3063211

L-citrulline degradation
1. Carbamoyl-phosphate:L-ornithine carbamoyltransferase, EC 2.1.3.3
   Carbamoylphosphate + Ornithine => Phosphate + H+ + Citrulline  (cytosol)
   Genes: NZ_CP035385_1_519821_518829 or NZ_CP035385_1_531788_530787

S-methyl-5'-thioadenosine degradation IV
1. Methylthioadenosine methylthioribohydrolase, EC 3.2.2.9, 3.2.2.16
   H2O + 5-Methylthioadenosine <=> Adenine + 5-Methylthio-D-ribose  (cytosol)
   Genes: NZ_CP035385_1_806372_805677

S-methyl-5'-thioadenosine degradation II
1. S-methyl-5'-thioadenosine:phosphate S-methyl-5-thio-alpha-D-ribosyl-transferase, EC 2.4.2.28
   Phosphate + 5-Methylthioadenosine <=> Adenine + methylthioribose-1-phosphate  (cytosol)
   Genes: NZ_CP035385_1_3541166_3540438
2. 5-deoxyadenosine phosphorylase, EC 2.4.2.28
   Phosphate + 5'-Deoxyadenosine => Adenine + 5-Deoxyribose-1-phosphate  (cytosol)
   Genes: NZ_CP035385_1_3541166_3540438

benzoate degradation II (aerobic and anaerobic)
1. Benzoate:CoA ligase (AMP-forming), EC 6.2.1.25
   ATP + CoA + Benzoate => PPi + H+ + AMP + Benzoyl-CoA  (cytosol)

aminopropanol phosphate biosynthesis II
1. L-Threonine:NAD+ oxidoreductase, EC 1.1.1.103
   NAD + L-Threonine => H+ + NADH + L-2-Amino-acetoacetate  (cytosol)
   Genes: NZ_CP035385_1_148385_149407
2. (R)-1-Aminopropan-2-ol:NAD+ oxidoreductase, EC 1.1.1.75
   NAD + 1-Aminopropan-2-ol <=> H+ + NADH + Aminoacetone  (cytosol)
   Genes: NZ_CP035385_1_4702503_4703603

UDP-beta-L-arabinose biosynthesis I (from UDP-alpha-D-xylose)
1. UDP-L-arabinose 4-epimerase, EC 5.1.3.5
   UDP-L-arabinose <=> UDP-xylose  (cytosol)
   Genes: NZ_CP035385_1_1355897_1354884

Rapoport-Luebering glycolytic shunt
1. 2,3-bisphospho-D-glycerate 2-phosphohydrolase, EC 5.4.2.11, 3.1.3.13
   H2O + DPG => Phosphate + 2 H+ + 3-Phosphoglycerate  (cytosol)
   Genes: NZ_CP035385_1_1351363_1350668
2. 2-Phospho-D-glycerate 2,3-phosphomutase, EC 5.4.2.12
   2-Phospho-D-glycerate <=> 3-Phosphoglycerate  (cytosol)
   Genes: NZ_CP035385_1_1351363_1350668 or NZ_CP035385_1_156367_154826

ribitol degradation
1. ATP:D-ribulose 5-phosphotransferase, EC 2.7.1.16
   ATP + D-Ribulose => H+ + ADP + D-Ribulose5-phosphate  (cytosol)
   Genes: NZ_CP035385_1_695027_693372

succinoglycan biosynthesis
1. UDP galactose:undecaprenyl-phosphate galactose phosphotransferase, EC 2.7.8.6
   UDP-galactose + Undecaprenylphosphate <=> UMP + alpha-D-Galactosyl-diphosphoundecaprenol  (cytosol)
   Genes: NZ_CP035385_1_3074814_3073420

Salmonella enterica serotype O:4 O antigen biosynthesis (group B1)
1. UDP galactose:undecaprenyl-phosphate galactose phosphotransferase, EC 2.7.8.6
   UDP-galactose + Undecaprenylphosphate <=> UMP + alpha-D-Galactosyl-diphosphoundecaprenol  (cytosol)
   Genes: NZ_CP035385_1_3074814_3073420

Salmonella enterica serotype O:8 O antigen biosynthesis
1. UDP galactose:undecaprenyl-phosphate galactose phosphotransferase, EC 2.7.8.6
   UDP-galactose + Undecaprenylphosphate <=> UMP + alpha-D-Galactosyl-diphosphoundecaprenol  (cytosol)
   Genes: NZ_CP035385_1_3074814_3073420

Salmonella enterica serotype O:9 O antigen biosynthesis
1. UDP galactose:undecaprenyl-phosphate galactose phosphotransferase, EC 2.7.8.6
   UDP-galactose + Undecaprenylphosphate <=> UMP + alpha-D-Galactosyl-diphosphoundecaprenol  (cytosol)
   Genes: NZ_CP035385_1_3074814_3073420

Salmonella enterica serotype O:3,10 O antigen biosynthesis
1. UDP galactose:undecaprenyl-phosphate galactose phosphotransferase, EC 2.7.8.6
   UDP-galactose + Undecaprenylphosphate <=> UMP + alpha-D-Galactosyl-diphosphoundecaprenol  (cytosol)
   Genes: NZ_CP035385_1_3074814_3073420

Salmonella enterica serotype O:9,46 O antigen biosynthesis
1. UDP galactose:undecaprenyl-phosphate galactose phosphotransferase, EC 2.7.8.6
   UDP-galactose + Undecaprenylphosphate <=> UMP + alpha-D-Galactosyl-diphosphoundecaprenol  (cytosol)
   Genes: NZ_CP035385_1_3074814_3073420

Salmonella enterica serotype O:2 O antigen biosynthesis
1. UDP galactose:undecaprenyl-phosphate galactose phosphotransferase, EC 2.7.8.6
   UDP-galactose + Undecaprenylphosphate <=> UMP + alpha-D-Galactosyl-diphosphoundecaprenol  (cytosol)
   Genes: NZ_CP035385_1_3074814_3073420

Salmonella enterica serotype O:9,46,27 O antigen biosynthesis
1. UDP galactose:undecaprenyl-phosphate galactose phosphotransferase, EC 2.7.8.6
   UDP-galactose + Undecaprenylphosphate <=> UMP + alpha-D-Galactosyl-diphosphoundecaprenol  (cytosol)
   Genes: NZ_CP035385_1_3074814_3073420

Porphyromonas gingivalis O-LPS antigen biosynthesis
1. UDP galactose:undecaprenyl-phosphate galactose phosphotransferase, EC 2.7.8.6
   UDP-galactose + Undecaprenylphosphate <=> UMP + alpha-D-Galactosyl-diphosphoundecaprenol  (cytosol)
   Genes: NZ_CP035385_1_3074814_3073420

alginate degradation
1. ATP:2-dehydro-3-deoxy-D-gluconate 6-phosphotransferase, EC 2.7.1.178, 2.7.1.45
   ATP + 2-keto-3-deoxygluconate => H+ + ADP + 2-Keto-3-deoxy-6-phosphogluconate  (cytosol)
   Genes: NZ_CP035385_1_4577195_4578121
2. ATP:2-dehydro-3-deoxy-D-gluconate 6-phosphotransferase, EC 2.7.1.178, 2.7.1.45
   ATP + 2-keto-3-deoxygluconate => H+ + ADP + 2-Dehydro-3-deoxy-D-galactonate 6-phosphate  (cytosol)
   Genes: NZ_CP035385_1_4577195_4578121

oxalate degradation II
1. Succinyl-CoA:oxalate CoA-transferase, EC 2.8.3.2
   H+ + Oxalate + Succinyl-CoA <=> Succinate + Oxalyl-CoA  (cytosol)
2. oxalyl-CoA carboxy-lyase (formyl-CoA-forming), EC 4.1.1.8
   H+ + Oxalyl-CoA => CO2 + Formyl-CoA  (cytosol)

phthalate degradation (aerobic)
1. 3,4-Dihydroxyphthalate carboxy-lyase (3,4-dihydroxybenzoate-forming), EC 4.1.1.69
   H+ + 3,4-Dihydroxyphthalate => CO2 + Protocatechuate  (cytosol)

D-arabitol degradation
1. D-arabinitol:NAD 4-oxidoreductase, EC 1.1.1.11
   NAD + D-Lyxitol <=> H+ + NADH + D-Lyxulose  (cytosol)
2. ATP:D-xylulose 5-phosphotransferase, EC 2.7.1.17
   ATP + D-Lyxulose => H+ + ADP + D-Xylulose5-phosphate  (cytosol)
   Genes: NZ_CP035385_1_4619437_4617986

xylitol degradation
1. Xylitol:NAD+ 2-oxidoreductase (D-xylulose-forming), EC 1.1.1.9
   NAD + Xylitol <=> H+ + NADH + D-Lyxulose  (cytosol)
2. ATP:D-xylulose 5-phosphotransferase, EC 2.7.1.17
   ATP + D-Lyxulose => H+ + ADP + D-Xylulose5-phosphate  (cytosol)
   Genes: NZ_CP035385_1_4619437_4617986

tetrahydrofolate salvage from 5,10-methenyltetrahydrofolate
1. 5,10-Methenyltetrahydrofolate 5-hydrolase(decyclizing), EC 3.5.4.9
   H2O + 5-10-Methenyltetrahydrofolate <=> H+ + 10-Formyltetrahydrofolate  (cytosol)
   Genes: NZ_CP035385_1_1121555_1120695
2. 10-Formyltetrahydrofolate:5'-phosphoribosylglycinamide formyltransferase, EC 2.1.2.2
   10-Formyltetrahydrofolate + GAR <=> H+ + Tetrahydrofolate + N-Formyl-GAR  (cytosol)

geranyl diphosphate biosynthesis
1. Dimethylallyl-diphosphate:isopentenyl-diphosphate, EC 2.5.1.1
   Isopentenyldiphosphate + DMAPP <=> PPi + H+ + Geranyldiphosphate  (cytosol)

trans, trans-farnesyl diphosphate biosynthesis
1. Dimethylallyl-diphosphate:isopentenyl-diphosphate, EC 2.5.1.1
   Isopentenyldiphosphate + DMAPP <=> PPi + H+ + Geranyldiphosphate  (cytosol)
2. Geranyl-diphosphate:isopentenyl-diphosphate geranyltrans-transferase, EC 2.5.1.10
   Isopentenyldiphosphate + Geranyldiphosphate => PPi + H+ + Farnesyldiphosphate  (cytosol)
   Genes: NZ_CP035385_1_1010261_1009458

(3S)-linalool biosynthesis
1. Dimethylallyl-diphosphate:isopentenyl-diphosphate, EC 2.5.1.1
   Isopentenyldiphosphate + DMAPP <=> PPi + H+ + Geranyldiphosphate  (cytosol)

linalool biosynthesis I
1. Dimethylallyl-diphosphate:isopentenyl-diphosphate, EC 2.5.1.1
   Isopentenyldiphosphate + DMAPP <=> PPi + H+ + Geranyldiphosphate  (cytosol)

ipsdienol biosynthesis
1. Dimethylallyl-diphosphate:isopentenyl-diphosphate, EC 2.5.1.1
   Isopentenyldiphosphate + DMAPP <=> PPi + H+ + Geranyldiphosphate  (cytosol)

viridicatumtoxin biosynthesis
1. Dimethylallyl-diphosphate:isopentenyl-diphosphate, EC 2.5.1.1
   Isopentenyldiphosphate + DMAPP <=> PPi + H+ + Geranyldiphosphate  (cytosol)

(3R)-linalool biosynthesis
1. Dimethylallyl-diphosphate:isopentenyl-diphosphate, EC 2.5.1.1
   Isopentenyldiphosphate + DMAPP <=> PPi + H+ + Geranyldiphosphate  (cytosol)

taurine biosynthesis I
1. 3-Sulfo-L-alanine carboxy-lyase (taurine-forming), EC 4.1.1.29
   H+ + L-Cysteate => CO2 + Taurine  (cytosol)
   Genes: NZ_CP035385_1_130256_129054

taurine degradation III
1. Taurine:2-oxoglutarate aminotransferase, EC 2.6.1.55
   2-Oxoglutarate + Taurine => L-Glutamate + Sulfoacetaldehyde  (cytosol)

vitamin B6 degradation
1. Pyridoxine:oxygen oxidoreductase (deaminating), EC 1.4.3.5
   O2 + Pyridoxol => H2O2 + Pyridoxal  (cytosol)
   Genes: NZ_CP035385_1_1185542_1183881 or NZ_CP035385_1_2036400_2037029

L-tyrosine biosynthesis II
1. Chorismate pyruvatemutase, EC 5.4.99.5
   Chorismate => Prephenate  (cytosol)
   Genes: NZ_CP035385_1_3543881_3545035 or NZ_CP035385_1_3549852_3548734
2. L-arogenate:2-oxoglutarate aminotransferase, EC 2.6.1.57
   Oxaloacetate + Pretyrosine <=> L-Aspartate + Prephenate  (cytosol)
   Genes: NZ_CP035385_1_1581564_1580377 or NZ_CP035385_1_326841_328031

L-tyrosine biosynthesis III
1. Chorismate pyruvatemutase, EC 5.4.99.5
   Chorismate => Prephenate  (cytosol)
   Genes: NZ_CP035385_1_3543881_3545035 or NZ_CP035385_1_3549852_3548734
2. L-arogenate:2-oxoglutarate aminotransferase, EC 2.6.1.57
   Oxaloacetate + Pretyrosine <=> L-Aspartate + Prephenate  (cytosol)
   Genes: NZ_CP035385_1_1581564_1580377 or NZ_CP035385_1_326841_328031

bacilysin biosynthesis
1. Chorismate pyruvatemutase, EC 5.4.99.5
   Chorismate => Prephenate  (cytosol)
   Genes: NZ_CP035385_1_3543881_3545035 or NZ_CP035385_1_3549852_3548734

4-aminobenzoate biosynthesis
1. chorismate:L-glutamine aminotransferase, EC 2.6.1.85, 6.3.5.8
   L-Glutamine + Chorismate <=> L-Glutamate + ADC  (cytosol)
   Genes: NZ_CP035385_1_2789225_2790550 and NZ_CP035385_1_4397604_4397044
2. 4-amino-4-deoxychorismate pyruvate-lyase, EC 4.1.3.38
   ADC => H+ + Pyruvate + ABEE  (cytosol)
   Genes: NZ_CP035385_1_1049338_1048334 or NZ_CP035385_1_1714207_1715007

chloramphenicol biosynthesis
1. chorismate:L-glutamine aminotransferase, EC 2.6.1.85, 6.3.5.8
   L-Glutamine + Chorismate <=> L-Glutamate + ADC  (cytosol)
   Genes: NZ_CP035385_1_2789225_2790550 and NZ_CP035385_1_4397604_4397044

salicylate biosynthesis I
1. Chorismate hydroxymutase, EC 5.4.4.2
   Chorismate <=> Isochorismate  (cytosol)
   Genes: NZ_CP035385_1_1208503_1209633

salicylate biosynthesis II
1. Chorismate hydroxymutase, EC 5.4.4.2
   Chorismate <=> Isochorismate  (cytosol)
   Genes: NZ_CP035385_1_1208503_1209633

3-dimethylallyl-4-hydroxybenzoate biosynthesis
1. Prephenate:NAD+ oxidoreductase(decarboxylating), EC 1.3.1.12
   NAD + Prephenate => CO2 + NADH + p-hydroxyphenylpyruvate  (cytosol)
   Genes: NZ_CP035385_1_3549852_3548734

L-carnitine biosynthesis
1. (R)-Lactaldehyde:NAD+ 2-oxidoreductase, EC 1.2.1.47
   H2O + NAD + D-Lactaldehyde => 2 H+ + NADH + D-Lactate  (cytosol)
   Genes: NZ_CP035385_1_1187028_1185559 or NZ_CP035385_1_2208877_2210373 or NZ_CP035385_1_2261572_2263008 or NZ_CP035385_1_2338123_2339532 or NZ_CP035385_1_2487326_2485905 or NZ_CP035385_1_3870163_3868730 or NZ_CP035385_1_4301117_4299681 or NZ_CP035385_1_4646031_4644496 or NZ_CP035385_1_571701_573122 or NZ_CP035385_1_590638_589175
2. 4-Trimethylammoniobutanal:NAD+ 1-oxidoreductase, EC 1.2.1.47
   H2O + NAD + 4-Trimethylammoniobutanal <=> 2 H+ + NADH + gamma-butyrobetaine  (cytosol)
   Genes: NZ_CP035385_1_1187028_1185559 or NZ_CP035385_1_2208877_2210373 or NZ_CP035385_1_2261572_2263008 or NZ_CP035385_1_2487326_2485905 or NZ_CP035385_1_3870163_3868730 or NZ_CP035385_1_4301117_4299681 or NZ_CP035385_1_4646031_4644496 or NZ_CP035385_1_571692_573056 or NZ_CP035385_1_590638_589175

D-gluconate degradation
1. ATP:D-Gluconate 6-phosphotransferase, EC 2.7.1.12
   ATP + GLCN => H+ + ADP + 6-Phospho-D-gluconate  (cytosol)

indole-3-acetate degradation II
1. benzoylformate carboxy-lyase (benzaldehyde-forming), EC 4.1.1.7
   H+ + Benzoylformate => CO2 + Benzaldehyde  (cytosol)
2. 4-Hydroxybenzoylformate carboxy-lyase, EC 4.1.1.7
   H+ + 4-Hydroxybenzoylformate => CO2 + p-Hydroxybenzaldehyde  (cytosol)

3-dehydroquinate biosynthesis I
1. Phosphoenolpyruvate:D-erythrose-4-phosphate C-(1-carboxyvinyl)transferase (phosphate hydrolysing, 2-carboxy-2-oxoethyl-forming), EC 2.5.1.54, 4.1.2.15
   H2O + Phosphoenolpyruvate + D-Erythrose4-phosphate => Phosphate + DAHP  (cytosol)
   Genes: NZ_CP035385_1_1349512_1350519 or NZ_CP035385_1_1962695_1961718 or NZ_CP035385_1_3550933_3549866
2. 2-Dehydro-3-deoxy-D-arabino-heptonate 7-phosphate phosphate-lyase (cyclyzing), EC 4.2.3.4, 4.6.1.3
   DAHP => Phosphate + 5-Dehydroquinate  (cytosol)
   Genes: NZ_CP035385_1_4411277_4410192

androgen biosynthesis
1. Testosterone:NADP+ 17-oxidoreductase, EC 1.1.1.51
   NADP + Testosterone <=> H+ + NADPH + Androstenedione  (cytosol)
   Genes: NZ_CP035385_1_1507891_1506884

11-oxyandrogens biosynthesis
1. Testosterone:NADP+ 17-oxidoreductase, EC 1.1.1.51
   NADP + Testosterone <=> H+ + NADPH + Androstenedione  (cytosol)
   Genes: NZ_CP035385_1_1507891_1506884

D-glucuronate degradation I
1. Xylitol:NADP+ 4-oxidoreductase (L-xylulose-forming), EC 1.1.1.10
   NADP + Xylitol <=> H+ + NADPH + L-Lyxulose  (cytosol)
   Genes: NZ_CP035385_1_3576901_3577659

glutathionylspermidine biosynthesis
1. gamma-L-Glutamyl-L-cysteinyl-glycine:spermidine ligase (ADP-forming), EC 6.3.1.9, 6.3.1.8
   ATP + GSH + Spermidine => Phosphate + H+ + ADP + Glutathionylspermidine  (cytosol)
   Genes: NZ_CP035385_1_4002756_4000903 or NZ_CP035385_1_4066646_4067803

thiosulfate disproportionation IV (rhodanese)
1. thiosulfate:cyanide sulfurtranserase, EC 2.8.1.1
   HCN + H2S2O3 => H+ + Sulfite + Thiocyanate  (cytosol)
   Genes: NZ_CP035385_1_4449688_4449365

L-arginine degradation XI
1. 4-Guanidinobutanoate amidinohydrolase, EC 3.5.3.7
   H2O + 4-Guanidinobutanoate => Urea + GABA  (cytosol)

L-arginine degradation XII
1. 4-Guanidinobutanoate amidinohydrolase, EC 3.5.3.7
   H2O + 4-Guanidinobutanoate => Urea + GABA  (cytosol)
2. 2-oxo-5-Guanidinopentanoate carboxy-lyase, EC 4.1.1.75
   H+ + 2-Oxo-5-guanidinopentanoate => CO2 + 4-Guanidinobutanal  (cytosol)

methyl phomopsenoate biosynthesis
1. Geranyl-diphosphate:isopentenyl-diphosphate geranyltrans-transferase, EC 2.5.1.10
   Isopentenyldiphosphate + Geranyldiphosphate => PPi + H+ + Farnesyldiphosphate  (cytosol)
   Genes: NZ_CP035385_1_1010261_1009458
2. trans,trans-Farnesyl-diphosphate:isopentenyl-diphosphate farnesyltranstransferase, EC 2.5.1.29
   Isopentenyldiphosphate + Farnesyldiphosphate => PPi + H+ + Geranylgeranyl diphosphate  (cytosol)

geranylgeranyl diphosphate biosynthesis
1. trans,trans-Farnesyl-diphosphate:isopentenyl-diphosphate farnesyltranstransferase, EC 2.5.1.29
   Isopentenyldiphosphate + Farnesyldiphosphate => PPi + H+ + Geranylgeranyl diphosphate  (cytosol)

fusicoccin A biosynthesis
1. trans,trans-Farnesyl-diphosphate:isopentenyl-diphosphate farnesyltranstransferase, EC 2.5.1.29
   Isopentenyldiphosphate + Farnesyldiphosphate => PPi + H+ + Geranylgeranyl diphosphate  (cytosol)

plaunotol biosynthesis
1. trans,trans-Farnesyl-diphosphate:isopentenyl-diphosphate farnesyltranstransferase, EC 2.5.1.29
   Isopentenyldiphosphate + Farnesyldiphosphate => PPi + H+ + Geranylgeranyl diphosphate  (cytosol)

paspaline biosynthesis
1. trans,trans-Farnesyl-diphosphate:isopentenyl-diphosphate farnesyltranstransferase, EC 2.5.1.29
   Isopentenyldiphosphate + Farnesyldiphosphate => PPi + H+ + Geranylgeranyl diphosphate  (cytosol)

brassicicene C biosynthesis
1. trans,trans-Farnesyl-diphosphate:isopentenyl-diphosphate farnesyltranstransferase, EC 2.5.1.29
   Isopentenyldiphosphate + Farnesyldiphosphate => PPi + H+ + Geranylgeranyl diphosphate  (cytosol)

ophiobolin F biosynthesis
1. trans,trans-Farnesyl-diphosphate:isopentenyl-diphosphate farnesyltranstransferase, EC 2.5.1.29
   Isopentenyldiphosphate + Farnesyldiphosphate => PPi + H+ + Geranylgeranyl diphosphate  (cytosol)

fructose degradation
1. ATP:D-fructose-1-phosphate 6-phosphotransferase, EC 2.7.1.56
   ATP + D-fructose-1-phosphate => H+ + ADP + D-fructose-1,6-bisphosphate  (cytosol)
2. ATP:D-tagatose-6-phosphate 1-phosphotransferase, EC 2.7.1.11
   ATP + D-Tagatose 6-phosphate => H+ + ADP + D-Tagatose 1,6-biphosphate  (cytosol)
   Genes: NZ_CP035385_1_4731808_4730849

(S)-reticuline biosynthesis II
1. 3,4-Dihydroxy-L-phenylalanine:2-oxoglutarate aminotransferase, EC 2.6.1.49
   2-Oxoglutarate + L-Dopa <=> L-Glutamate + 3-(3,4-Dihydroxyphenyl)pyruvate  (cytosol)
   Genes: NZ_CP035385_1_1187028_1185559 or NZ_CP035385_1_2208877_2210373 or NZ_CP035385_1_2261572_2263008 or NZ_CP035385_1_2487326_2485905 or NZ_CP035385_1_3870163_3868730 or NZ_CP035385_1_4301117_4299681 or NZ_CP035385_1_4646031_4644496 or NZ_CP035385_1_590638_589175

ferrichrome A biosynthesis
1. (S)-3-Hydroxy-3-methylglutaryl-CoA hydro-lyase (trans-3-methylglutaconyl-CoA-forming), EC 4.2.1.18
   HMG-CoA <=> H2O + 3-Methylglutaconyl-CoA  (cytosol)

rutin degradation
1. quercetin:oxygen 2,3-oxidoreductase (decyclizing), EC 1.13.11.24
   H+ + O2 + Quercetin <=> CO + 2-Protocatechoylphloroglucinolcarboxylate  (cytosol)
   Genes: NZ_CP035385_1_4466908_4466225

flavonoid biosynthesis
1. Ferulate:CoA ligase (AMP-forming), EC 6.2.1.34
   ATP + CoA + Ferulate => PPi + H+ + AMP + Feruloyl-CoA  (cytosol)

xanthohumol biosynthesis
1. Ferulate:CoA ligase (AMP-forming), EC 6.2.1.34
   ATP + CoA + Ferulate => PPi + H+ + AMP + Feruloyl-CoA  (cytosol)

ferulate degradation
1. Ferulate:CoA ligase (AMP-forming), EC 6.2.1.34
   ATP + CoA + Ferulate => PPi + H+ + AMP + Feruloyl-CoA  (cytosol)

curcuminoid biosynthesis
1. Ferulate:CoA ligase (AMP-forming), EC 6.2.1.34
   ATP + CoA + Ferulate => PPi + H+ + AMP + Feruloyl-CoA  (cytosol)

caffeoylglucarate biosynthesis
1. Ferulate:CoA ligase (AMP-forming), EC 6.2.1.34
   ATP + CoA + Ferulate => PPi + H+ + AMP + Feruloyl-CoA  (cytosol)

umbelliferone biosynthesis
1. Ferulate:CoA ligase (AMP-forming), EC 6.2.1.34
   ATP + CoA + Ferulate => PPi + H+ + AMP + Feruloyl-CoA  (cytosol)

hydroxycinnamate sugar acid ester biosynthesis
1. Ferulate:CoA ligase (AMP-forming), EC 6.2.1.34
   ATP + CoA + Ferulate => PPi + H+ + AMP + Feruloyl-CoA  (cytosol)

flavonoid di-C-glucosylation
1. Ferulate:CoA ligase (AMP-forming), EC 6.2.1.34
   ATP + CoA + Ferulate => PPi + H+ + AMP + Feruloyl-CoA  (cytosol)

itaconate biosynthesis II
1. trans-Aconitate delta2-delta3-isomerase, EC 5.3.3.7
   trans-Aconitate <=> cis-Aconitate  (cytosol)
   Genes: NZ_CP035385_1_3012099_3012794

methylglyoxal degradation II
1. (S)-Lactaldehyde:NADP+ oxidoreductase, EC 1.1.1.283
   H+ + NADPH + 2-Oxopropanal => NADP + L-Lactaldehyde  (cytosol)
   Genes: NZ_CP035385_1_4016296_4017114

L-lysine degradation III
1. 5-Aminopentanoate:2-oxoglutarate aminotransferase, EC 2.6.1.48
   2-Oxoglutarate + 5-Aminopentanoate <=> L-Glutamate + 5-Oxopentanoate  (cytosol)
   Genes: NZ_CP035385_1_1915147_1916337 or NZ_CP035385_1_3145685_3146992 or NZ_CP035385_1_4396932_4395745 or NZ_CP035385_1_4484783_4483524
2. glutarate-semialdehyde:NAD+ oxidoreductase, EC 1.2.1.20
   H2O + NAD + 5-Oxopentanoate <=> 2 H+ + NADH + Glutarate  (cytosol)
   Genes: NZ_CP035385_1_1187028_1185559 or NZ_CP035385_1_2208877_2210373 or NZ_CP035385_1_2261572_2263008 or NZ_CP035385_1_2338195_2339535 or NZ_CP035385_1_2487362_2485917 or NZ_CP035385_1_3870238_3868739 or NZ_CP035385_1_4301126_4299681 or NZ_CP035385_1_4646031_4644496 or NZ_CP035385_1_571692_573056 or NZ_CP035385_1_590638_589175

dTDP-D-forosamine biosynthesis
1. dTTP:alpha-D-glucose-1-phosphate thymidylyltransferase, EC 2.7.7.24
   Glucose-1-phosphate + TTP <=> PPi + dTDPglucose  (cytosol)
   Genes: NZ_CP035385_1_3069983_3069126
2. dTDPglucose 4,6-hydro-lyase, EC 4.2.1.46
   dTDPglucose => H2O + dTDP-4-oxo-6-deoxy-D-glucose  (cytosol)
   Genes: NZ_CP035385_1_3071063_3070005

dTDP-3-acetamido-alpha-D-fucose biosynthesis
1. dTTP:alpha-D-glucose-1-phosphate thymidylyltransferase, EC 2.7.7.24
   Glucose-1-phosphate + TTP <=> PPi + dTDPglucose  (cytosol)
   Genes: NZ_CP035385_1_3069983_3069126
2. dTDPglucose 4,6-hydro-lyase, EC 4.2.1.46
   dTDPglucose => H2O + dTDP-4-oxo-6-deoxy-D-glucose  (cytosol)
   Genes: NZ_CP035385_1_3071063_3070005

dTDP-D-olivose, dTDP-D-oliose and dTDP-D-mycarose biosynthesis
1. dTTP:alpha-D-glucose-1-phosphate thymidylyltransferase, EC 2.7.7.24
   Glucose-1-phosphate + TTP <=> PPi + dTDPglucose  (cytosol)
   Genes: NZ_CP035385_1_3069983_3069126
2. dTDPglucose 4,6-hydro-lyase, EC 4.2.1.46
   dTDPglucose => H2O + dTDP-4-oxo-6-deoxy-D-glucose  (cytosol)
   Genes: NZ_CP035385_1_3071063_3070005

dTDP-L-olivose biosynthesis
1. dTTP:alpha-D-glucose-1-phosphate thymidylyltransferase, EC 2.7.7.24
   Glucose-1-phosphate + TTP <=> PPi + dTDPglucose  (cytosol)
   Genes: NZ_CP035385_1_3069983_3069126
2. dTDPglucose 4,6-hydro-lyase, EC 4.2.1.46
   dTDPglucose => H2O + dTDP-4-oxo-6-deoxy-D-glucose  (cytosol)
   Genes: NZ_CP035385_1_3071063_3070005

dTDP-L-mycarose biosynthesis
1. dTTP:alpha-D-glucose-1-phosphate thymidylyltransferase, EC 2.7.7.24
   Glucose-1-phosphate + TTP <=> PPi + dTDPglucose  (cytosol)
   Genes: NZ_CP035385_1_3069983_3069126
2. dTDPglucose 4,6-hydro-lyase, EC 4.2.1.46
   dTDPglucose => H2O + dTDP-4-oxo-6-deoxy-D-glucose  (cytosol)
   Genes: NZ_CP035385_1_3071063_3070005

dTDP-L-megosamine biosynthesis
1. dTTP:alpha-D-glucose-1-phosphate thymidylyltransferase, EC 2.7.7.24
   Glucose-1-phosphate + TTP <=> PPi + dTDPglucose  (cytosol)
   Genes: NZ_CP035385_1_3069983_3069126
2. dTDPglucose 4,6-hydro-lyase, EC 4.2.1.46
   dTDPglucose => H2O + dTDP-4-oxo-6-deoxy-D-glucose  (cytosol)
   Genes: NZ_CP035385_1_3071063_3070005

dTDP-D-beta-fucofuranose biosynthesis
1. dTTP:alpha-D-glucose-1-phosphate thymidylyltransferase, EC 2.7.7.24
   Glucose-1-phosphate + TTP <=> PPi + dTDPglucose  (cytosol)
   Genes: NZ_CP035385_1_3069983_3069126
2. dTDPglucose 4,6-hydro-lyase, EC 4.2.1.46
   dTDPglucose => H2O + dTDP-4-oxo-6-deoxy-D-glucose  (cytosol)
   Genes: NZ_CP035385_1_3071063_3070005

dTDP-3-acetamido-3,6-dideoxy-alpha-D-glucose biosynthesis
1. dTTP:alpha-D-glucose-1-phosphate thymidylyltransferase, EC 2.7.7.24
   Glucose-1-phosphate + TTP <=> PPi + dTDPglucose  (cytosol)
   Genes: NZ_CP035385_1_3069983_3069126
2. dTDPglucose 4,6-hydro-lyase, EC 4.2.1.46
   dTDPglucose => H2O + dTDP-4-oxo-6-deoxy-D-glucose  (cytosol)
   Genes: NZ_CP035385_1_3071063_3070005

dTDP-6-deoxy-alpha-D-allose biosynthesis
1. dTTP:alpha-D-glucose-1-phosphate thymidylyltransferase, EC 2.7.7.24
   Glucose-1-phosphate + TTP <=> PPi + dTDPglucose  (cytosol)
   Genes: NZ_CP035385_1_3069983_3069126
2. dTDPglucose 4,6-hydro-lyase, EC 4.2.1.46
   dTDPglucose => H2O + dTDP-4-oxo-6-deoxy-D-glucose  (cytosol)
   Genes: NZ_CP035385_1_3071063_3070005

dTDP-alpha-D-mycaminose biosynthesis
1. dTTP:alpha-D-glucose-1-phosphate thymidylyltransferase, EC 2.7.7.24
   Glucose-1-phosphate + TTP <=> PPi + dTDPglucose  (cytosol)
   Genes: NZ_CP035385_1_3069983_3069126
2. dTDPglucose 4,6-hydro-lyase, EC 4.2.1.46
   dTDPglucose => H2O + dTDP-4-oxo-6-deoxy-D-glucose  (cytosol)
   Genes: NZ_CP035385_1_3071063_3070005

dTDP-beta-L-4-epi-vancosamine biosynthesis
1. dTTP:alpha-D-glucose-1-phosphate thymidylyltransferase, EC 2.7.7.24
   Glucose-1-phosphate + TTP <=> PPi + dTDPglucose  (cytosol)
   Genes: NZ_CP035385_1_3069983_3069126
2. dTDPglucose 4,6-hydro-lyase, EC 4.2.1.46
   dTDPglucose => H2O + dTDP-4-oxo-6-deoxy-D-glucose  (cytosol)
   Genes: NZ_CP035385_1_3071063_3070005

dTDP-beta-L-digitoxose biosynthesis
1. dTTP:alpha-D-glucose-1-phosphate thymidylyltransferase, EC 2.7.7.24
   Glucose-1-phosphate + TTP <=> PPi + dTDPglucose  (cytosol)
   Genes: NZ_CP035385_1_3069983_3069126
2. dTDPglucose 4,6-hydro-lyase, EC 4.2.1.46
   dTDPglucose => H2O + dTDP-4-oxo-6-deoxy-D-glucose  (cytosol)
   Genes: NZ_CP035385_1_3071063_3070005

dTDP-D-ravidosamine and dTDP-4-acetyl-D-ravidosamine biosynthesis
1. dTTP:alpha-D-glucose-1-phosphate thymidylyltransferase, EC 2.7.7.24
   Glucose-1-phosphate + TTP <=> PPi + dTDPglucose  (cytosol)
   Genes: NZ_CP035385_1_3069983_3069126
2. dTDPglucose 4,6-hydro-lyase, EC 4.2.1.46
   dTDPglucose => H2O + dTDP-4-oxo-6-deoxy-D-glucose  (cytosol)
   Genes: NZ_CP035385_1_3071063_3070005

DIBOA-glucoside biosynthesis
1. (1S,2R)-1-C-(indol-3-yl)glycerol 3-phosphate D-glyceraldehyde-3-phosphate-lyase, EC 4.2.1.20
   Indoleglycerol phosphate <=> indol + Glyceraldehyde3-phosphate  (cytosol)
   Genes: NZ_CP035385_1_2627690_2628880 and NZ_CP035385_1_2628883_2629689

(S,S)-butanediol degradation
1. (S,S)-Butane-2,3-diol:NAD+ oxidoreductase, EC 1.1.1.76
   NAD + (S,S)-2,3-Butanediol <=> H+ + NADH + ACTN  (cytosol)
   Genes: NZ_CP035385_1_1181604_1182371

(S,S)-butanediol biosynthesis
1. (S,S)-Butane-2,3-diol:NAD+ oxidoreductase, EC 1.1.1.76
   NAD + (S,S)-2,3-Butanediol <=> H+ + NADH + ACTN  (cytosol)
   Genes: NZ_CP035385_1_1181604_1182371

estradiol biosynthesis I (via estrone)
1. Estradiol-17beta:NAD+ 17-oxidoreductase, EC 1.1.1.51
   NAD + Estradiol <=> H+ + NADH + Estrone  (cytosol)
   Genes: NZ_CP035385_1_1507891_1506884
2. Estradiol-17beta:NADP+ 17-oxidoreductase, EC 1.1.1.51
   NADP + Estradiol <=> H+ + NADPH + Estrone  (cytosol)
   Genes: NZ_CP035385_1_1507891_1506884

glycerol degradation III
1. Propane-1,3-diol:NAD+ 1-oxidoreductase, EC 1.1.1.1
   H+ + NADH + Propanal <=> NAD + Optal  (cytosol)
   Genes: NZ_CP035385_1_2650316_2652928 or NZ_CP035385_1_4024958_4026064 or NZ_CP035385_1_4749093_4750232
2. propane-1,3-diol:NAD+ 1-oxidoreductase, EC 1.1.1.202
   NAD + 1,3-Propanediol <=> H+ + NADH + 3-Hydroxypropanal  (cytosol)
   Genes: NZ_CP035385_1_4749093_4750232

hydroxycinnamic acid tyramine amides biosynthesis
1. Feruloyl-CoA:tyramine N-(hydroxycinnamoyl)transferase, EC 2.3.1.110
   Feruloyl-CoA + Tyramine => H+ + CoA + N-Feruloyltyramine  (cytosol)

quinate degradation II
1. Shikimate:NADP+ 3-oxidoreductase, EC 1.1.1.25
   NADP + Shikimate <=> H+ + NADPH + 3-Dehydroshikimate  (cytosol)
   Genes: NZ_CP035385_1_4344401_4343586
2. 3-Dehydroquinate hydro-lyase, EC 4.2.1.10
   5-Dehydroquinate => H2O + 3-Dehydroshikimate  (cytosol)
   Genes: NZ_CP035385_1_4320945_4321394

D-xylose degradation VI
1. D-Xylonate hydro-lyase, EC 4.2.1.82
   D-Xylonate => H2O + 2-Dehydro-3-deoxy-D-xylonate  (cytosol)
   Genes: NZ_CP035385_1_524389_526314

L-arabinose degradation V
1. L-Arabinono-1,4-lactone lactonohydrolase, EC 3.1.1.15
   H2O + L-Arabinono-1,4-lactone <=> H+ + L-Arabinonate  (cytosol)
2. L-Arabinonate hydro-lyase, EC 4.2.1.25
   L-Arabinonate => H2O + 2-Dehydro-3-deoxy-L-pentonate  (cytosol)
   Genes: NZ_CP035385_1_4673276_4671429

phenylethylamine degradation II
1. Phenylacetaldehyde:NAD+ oxidoreductase, EC 1.2.1.39
   H2O + NAD + alpha-Tolualdehyde <=> H+ + NADH + PACT  (cytosol)
   Genes: NZ_CP035385_1_1187028_1185559 or NZ_CP035385_1_2208877_2210373 or NZ_CP035385_1_2261572_2263008 or NZ_CP035385_1_2487353_2485905 or NZ_CP035385_1_3870163_3868730 or NZ_CP035385_1_4301117_4299681 or NZ_CP035385_1_4646031_4644496 or NZ_CP035385_1_571701_573122 or NZ_CP035385_1_590638_589175

styrene degradation
1. Phenylacetaldehyde:NAD+ oxidoreductase, EC 1.2.1.39
   H2O + NAD + alpha-Tolualdehyde <=> H+ + NADH + PACT  (cytosol)
   Genes: NZ_CP035385_1_1187028_1185559 or NZ_CP035385_1_2208877_2210373 or NZ_CP035385_1_2261572_2263008 or NZ_CP035385_1_2487353_2485905 or NZ_CP035385_1_3870163_3868730 or NZ_CP035385_1_4301117_4299681 or NZ_CP035385_1_4646031_4644496 or NZ_CP035385_1_571701_573122 or NZ_CP035385_1_590638_589175

phenylethanol degradation
1. Phenylacetaldehyde:NAD+ oxidoreductase, EC 1.2.1.39
   H2O + NAD + alpha-Tolualdehyde <=> H+ + NADH + PACT  (cytosol)
   Genes: NZ_CP035385_1_1187028_1185559 or NZ_CP035385_1_2208877_2210373 or NZ_CP035385_1_2261572_2263008 or NZ_CP035385_1_2487353_2485905 or NZ_CP035385_1_3870163_3868730 or NZ_CP035385_1_4301117_4299681 or NZ_CP035385_1_4646031_4644496 or NZ_CP035385_1_571701_573122 or NZ_CP035385_1_590638_589175

phenylacetate degradation II (anaerobic)
1. Phenylacetate:CoA ligase, EC 6.2.1.30, 6.2.1.21
   ATP + CoA + PACT => PPi + 2 H+ + AMP + Phenylacetyl-CoA  (cytosol)
   Genes: NZ_CP035385_1_2228684_2229961

penicillin G and penicillin V biosynthesis
1. Phenylacetate:CoA ligase, EC 6.2.1.30, 6.2.1.21
   ATP + CoA + PACT => PPi + 2 H+ + AMP + Phenylacetyl-CoA  (cytosol)
   Genes: NZ_CP035385_1_2228684_2229961

glycine betaine biosynthesis III (plants)
1. p-cumic alcohol:NAD+ oxidoreductase, EC 1.2.1.8
   H2O + Betaine aldehyde + NAD => 2 H+ + NADH + BET  (cytosol)
   Genes: NZ_CP035385_1_1185542_1183881 or NZ_CP035385_1_1187028_1185559 or NZ_CP035385_1_2208877_2210373 or NZ_CP035385_1_2261572_2263008 or NZ_CP035385_1_2338123_2339532 or NZ_CP035385_1_2487326_2485905 or NZ_CP035385_1_3870163_3868730 or NZ_CP035385_1_4301117_4299681 or NZ_CP035385_1_4646031_4644496 or NZ_CP035385_1_571665_573062 or NZ_CP035385_1_590638_589175
2. p-Cumic alcohol:NADP+ oxidoreductase, EC 1.2.1.8
   H2O + Betaine aldehyde + NADP <=> 2 H+ + NADPH + BET  (cytosol)
   Genes: NZ_CP035385_1_1185542_1183881 or NZ_CP035385_1_1187028_1185559 or NZ_CP035385_1_2208877_2210373 or NZ_CP035385_1_2261572_2263008 or NZ_CP035385_1_2338123_2339532 or NZ_CP035385_1_2487326_2485905 or NZ_CP035385_1_3870163_3868730 or NZ_CP035385_1_4301117_4299681 or NZ_CP035385_1_4646031_4644496 or NZ_CP035385_1_571665_573062 or NZ_CP035385_1_590638_589175

glycine betaine biosynthesis II (Gram-positive bacteria)
1. p-cumic alcohol:NAD+ oxidoreductase, EC 1.2.1.8
   H2O + Betaine aldehyde + NAD => 2 H+ + NADH + BET  (cytosol)
   Genes: NZ_CP035385_1_1185542_1183881 or NZ_CP035385_1_1187028_1185559 or NZ_CP035385_1_2208877_2210373 or NZ_CP035385_1_2261572_2263008 or NZ_CP035385_1_2338123_2339532 or NZ_CP035385_1_2487326_2485905 or NZ_CP035385_1_3870163_3868730 or NZ_CP035385_1_4301117_4299681 or NZ_CP035385_1_4646031_4644496 or NZ_CP035385_1_571665_573062 or NZ_CP035385_1_590638_589175
2. p-Cumic alcohol:NADP+ oxidoreductase, EC 1.2.1.8
   H2O + Betaine aldehyde + NADP <=> 2 H+ + NADPH + BET  (cytosol)
   Genes: NZ_CP035385_1_1185542_1183881 or NZ_CP035385_1_1187028_1185559 or NZ_CP035385_1_2208877_2210373 or NZ_CP035385_1_2261572_2263008 or NZ_CP035385_1_2338123_2339532 or NZ_CP035385_1_2487326_2485905 or NZ_CP035385_1_3870163_3868730 or NZ_CP035385_1_4301117_4299681 or NZ_CP035385_1_4646031_4644496 or NZ_CP035385_1_571665_573062 or NZ_CP035385_1_590638_589175

beta-alanine biosynthesis IV
1. p-cumic alcohol:NAD+ oxidoreductase, EC 1.2.1.8
   H2O + Betaine aldehyde + NAD => 2 H+ + NADH + BET  (cytosol)
   Genes: NZ_CP035385_1_1185542_1183881 or NZ_CP035385_1_1187028_1185559 or NZ_CP035385_1_2208877_2210373 or NZ_CP035385_1_2261572_2263008 or NZ_CP035385_1_2338123_2339532 or NZ_CP035385_1_2487326_2485905 or NZ_CP035385_1_3870163_3868730 or NZ_CP035385_1_4301117_4299681 or NZ_CP035385_1_4646031_4644496 or NZ_CP035385_1_571665_573062 or NZ_CP035385_1_590638_589175
2. p-Cumic alcohol:NADP+ oxidoreductase, EC 1.2.1.8
   H2O + Betaine aldehyde + NADP <=> 2 H+ + NADPH + BET  (cytosol)
   Genes: NZ_CP035385_1_1185542_1183881 or NZ_CP035385_1_1187028_1185559 or NZ_CP035385_1_2208877_2210373 or NZ_CP035385_1_2261572_2263008 or NZ_CP035385_1_2338123_2339532 or NZ_CP035385_1_2487326_2485905 or NZ_CP035385_1_3870163_3868730 or NZ_CP035385_1_4301117_4299681 or NZ_CP035385_1_4646031_4644496 or NZ_CP035385_1_571665_573062 or NZ_CP035385_1_590638_589175

salicortin biosynthesis
1. Phenylethylalcohol:NAD+ oxidoreductase, EC 1.1.1.1
   NAD + 2-phenylethanol <=> H+ + NADH + alpha-Tolualdehyde  (cytosol)
   Genes: NZ_CP035385_1_2650316_2652928 or NZ_CP035385_1_4024958_4026064
2. 4-Hydroxyphenylethanol:NAD+ oxidoreductase, EC 1.1.1.1
   NAD + Tyrosol <=> H+ + NADH + 4-Hydroxyphenylacetaldehyde  (cytosol)
   Genes: NZ_CP035385_1_2650316_2652928 or NZ_CP035385_1_4024958_4026064

gentisate degradation I
1. Gentisate:oxygen 1,2-oxidoreductase (decyclizing), EC 1.13.11.4
   O2 + Gentisate => H+ + Maleylpyruvate  (cytosol)

salicylate degradation IV
1. Gentisate:oxygen 1,2-oxidoreductase (decyclizing), EC 1.13.11.4
   O2 + Gentisate => H+ + Maleylpyruvate  (cytosol)

catechol degradation to 2-hydroxypentadienoate II
1. 2-Hydroxymuconate semialdehyde:NAD+ 6-oxidoreductase, EC 1.2.1.85
   H2O + NAD + 2-Hydroxymuconic semialdehyde <=> 2 H+ + NADH + 2-Hydroxymuconate  (cytosol)
   Genes: NZ_CP035385_1_1187028_1185559 or NZ_CP035385_1_2208877_2210373 or NZ_CP035385_1_2261572_2263008 or NZ_CP035385_1_2487326_2485905 or NZ_CP035385_1_3870238_3868739 or NZ_CP035385_1_4301117_4299681 or NZ_CP035385_1_4646031_4644496 or NZ_CP035385_1_590638_589175

protocatechuate degradation III (para-cleavage pathway)
1. 2-Hydroxymuconate semialdehyde:NAD+ 6-oxidoreductase, EC 1.2.1.85
   H2O + NAD + 2-Hydroxymuconic semialdehyde <=> 2 H+ + NADH + 2-Hydroxymuconate  (cytosol)
   Genes: NZ_CP035385_1_1187028_1185559 or NZ_CP035385_1_2208877_2210373 or NZ_CP035385_1_2261572_2263008 or NZ_CP035385_1_2487326_2485905 or NZ_CP035385_1_3870238_3868739 or NZ_CP035385_1_4301117_4299681 or NZ_CP035385_1_4646031_4644496 or NZ_CP035385_1_590638_589175